Glycolysis/gluconeogenesis in Bacillus cereus BAG1X1 3
Subsystem of AGORA2 Bacillus cereus BAG1X1 3, a genome-scale metabolic model of Bacillus cereus BAG1X1 3, version 2.01. It holds 36 reactions and 69 genes.

- H2O + Salicin 6-phosphate => 2-(Hydroxymethyl)phenol + D-Glucose 6-phosphate in the cytosol. 6-phospho-beta-glucosidase (EC 3.2.1.86), encoded by WP_000672302.1 or WP_000145738.1 or WP_000802147.1 or ICG_RS27450 or ICG_RS09235 or ICG_RS01960.
- D-Glucose 6-phosphate <=> beta-D-glucose 6-phosphate in the cytosol. alpha-D-Glucose 6-phosphate ketol-isomerase (EC 5.3.1.9), encoded by WP_000103668.1 or ICG_RS03290.
- beta-D-glucose 6-phosphate <=> D-Fructose 6-phosphate in the cytosol. beta-D-Glucose 6-phosphate ketol-isomerase (EC 5.3.1.9), encoded by WP_000103668.1 or ICG_RS03290.
- ATP + D-Fructose 6-phosphate => ADP + D-Fructose 1,6-bisphosphate + H+ in the cytosol. Phosphofructokinase (EC 2.7.1.11), encoded by 1053172.3.963_22.peg.
- D-Fructose 1,6-bisphosphate <=> Dihydroxyacetone phosphate + Glyceraldehyde 3-phosphate in the cytosol. Fructose-Bisphosphate Aldolase (EC 4.1.2.13), encoded by 1053172.3.220_5.peg.
- Dihydroxyacetone phosphate <=> Glyceraldehyde 3-phosphate in the cytosol. Triose-Phosphate Isomerase (EC 5.3.1.1), encoded by 1053172.3.463_45.peg.
- Glyceraldehyde 3-phosphate + H2O + NADP+ => 3-Phospho-D-glycerate + 2 H+ + NADPH in the cytosol. glyceraldehyde-3-phosphate dehydrogenase (NADP+) irreversible, encoded by ICG_RS22975.
- 3-Phospho-D-glycerate + ATP <=> 3-Phospho-D-glyceroyl phosphate + ADP in the cytosol. Phosphoglycerate Kinase (EC 2.7.2.3), encoded by 1053172.3.462_30.peg.
- 3-Phospho-D-glyceroyl phosphate <=> 2,3-bisphosphonato-D-glycerate(5-) + H+ in the cytosol. Diphosphoglyceromutase (EC 5.4.2.4), encoded by ICG_RS06440.
- Glyceraldehyde 3-phosphate + NAD+ + phosphate <=> 3-Phospho-D-glyceroyl phosphate + H+ + NADH in the cytosol. Glyceraldehyde-3-Phosphate Dehydrogenase (EC 1.2.1.12, 1.2.1.59), encoded by 1053172.3.461_11.peg.
- Glyceraldehyde 3-phosphate + NADP+ + phosphate <=> 3-Phospho-D-glyceroyl phosphate + H+ + NADPH in the cytosol. D-Glyceraldehyde-3-phosphate:NADP+ oxidoreductase(phosphorylating) (EC 1.2.1.13, 1.2.1.59), encoded by 1053172.3.4711_12.peg or 1053172.3.981_15.peg.
- D-Glycerate 2-phosphate <=> 3-Phospho-D-glycerate in the cytosol. Phosphoglycerate Mutase (EC 5.4.2.1, 5.4.2.11, 5.4.2.12), encoded by 1053172.3.1894_33.peg or 1053172.3.3157_33.peg or 1053172.3.464_34.peg.
- D-Fructose 1,6-bisphosphate + H2O => D-Fructose 6-phosphate + phosphate in the cytosol. Fructose-Bisphosphatase (EC 3.1.3.11), encoded by 1053172.3.222_10.peg or 1053172.3.603_10.peg.
- D-Glucose 6-phosphate <=> D-Fructose 6-phosphate in the cytosol. Glucose-6-Phosphate Isomerase (EC 5.3.1.9), encoded by 1053172.3.667_27.peg.
- D-Glucose 1-phosphate <=> D-Glucose 6-phosphate in the cytosol. Phosphoglucomutase (EC 5.4.2.2, 5.4.2.5, 5.4.2.8), encoded by WP_000383826.1.
- H2O + Salicin 6-phosphate => 2-(Hydroxymethyl)phenol + beta-D-glucose 6-phosphate in the cytosol. Salicin 6 phosphate glucohydrolase (EC 3.2.1.86), encoded by (ICG_RS09235 or ICG_RS27450 or WP_000802147.1 or WP_000145738.1 or WP_000672302.1 or ICG_RS01960) or (ICG_RS01960 or ICG_RS09235 or ICG_RS27450 or WP_000802147.1 or WP_000145738.1 or WP_000672302.1).
- Arbutin 6-phosphate + H2O => D-Glucose 6-phosphate + Hydroquinone in the cytosol. Arbutin 6-phosphate glucohydrolase (EC 3.2.1.86), encoded by ICG_RS01960 or ICG_RS09235 or ICG_RS27450 or WP_000145738.1 or WP_000802147.1 or WP_000672302.1.
- Arbutin 6-phosphate + H2O => beta-D-glucose 6-phosphate + Hydroquinone in the cytosol. Arbutin 6-phosphate glucohydrolase (EC 3.2.1.86), encoded by (WP_000145738.1 or WP_000802147.1 or ICG_RS27450 or ICG_RS09235 or WP_000672302.1 or ICG_RS01960) or (WP_000672302.1 or ICG_RS27450 or ICG_RS09235 or WP_000145738.1 or WP_000802147.1 or ICG_RS01960).
- Ethanol + NAD+ <=> Acetaldehyde + H+ + NADH in the cytosol. alcohol dehydrogenase (ethanol) (EC 1.1.1.1, 1.1.1.71), encoded by (ICG_RS16530 or WP_000546052.1 or ICG_RS05960 or ICG_RS14630 or WP_001158508.1 or WP_000644505.1 or WP_000645252.1) or (WP_001158508.1 or WP_000644505.1 or WP_000546052.1 or ICG_RS16530 or ICG_RS05960 or ICG_RS14630 or WP_000645252.1).
- Acetaldehyde + H2O + NAD+ => Acetate + 2 H+ + NADH in the cytosol. Aldehyde Dehydrogenase (Acetaldehyde, NAD) (EC 1.2.1.3, 1.2.1.5), encoded by WP_000028362.1 or ICG_RS10480 or WP_000716490.1 or ICG_RS20845 or ICG_RS10915.
- Acetate + ATP + CoA => Acetyl-CoA + AMP + Diphosphate in the cytosol. Acetyl Coenzyme A Synthetase (EC 6.2.1.1), encoded by ICG_RS04540.
- S-Acetyldihydrolipoamide + CoA <=> Acetyl-CoA + dihydrolipoamide in the cytosol. pyruvate dehydrogenase (dihydrolipoamide) reversible (EC 2.3.1.12), encoded by ICG_RS07950 or ICG_RS14230.
- dihydrolipoamide + NAD+ => H+ + lipoamide + NADH in the cytosol. pyruvate dehydrogenase (dihydrolipoamide dehydrogenase) (EC 1.8.1.4), encoded by ICG_RS06975 or ICG_RS07955 or ICG_RS14235.
- Acetaldehyde + Thiamine diphosphate <=> Hydroxy ethyl Thiamin diphosphate in the cytosol. Thiamin diphosphate carboxylase, encoded by ICG_RS14930 or ICG_RS14930.
- D-Glyceraldehyde + H2O + NAD+ => D-glycerate + 2 H+ + NADH in the cytosol. aldehyde dehydrogenase D glyceraldehyde NAD, encoded by WP_000028362.1 or ICG_RS10480 or WP_000716490.1 or ICG_RS10915 or ICG_RS20845.
- 6-Phospho-beta-D-glucosyl-(1,4)-D-glucose + H2O => D-Glucose 6-phosphate + D-glucose in the cytosol. 6-phospho-beta-glucosidase (EC 3.2.1.86), encoded by (ICG_RS01960 or WP_000672302.1 or ICG_RS09235 or ICG_RS27450 or WP_000145738.1 or WP_000802147.1) or (ICG_RS09235 or ICG_RS27450 or WP_000802147.1 or WP_000145738.1 or WP_000672302.1 or ICG_RS01960).
- ATP + D-glucose => ADP + D-Glucose 6-phosphate + H+ in the cytosol. Hexokinase (D-Glucose:ATP) (EC 2.7.1.1, 2.7.1.2), encoded by WP_000391717.1 or ICG_RS06460.
- D-Glycerate 2-phosphate <=> H2O + Phosphoenolpyruvate in the cytosol. Enolase (EC 4.2.1.11), encoded by 1053172.3.465_3.peg.
- ADP + H+ + Phosphoenolpyruvate => ATP + Pyruvate in the cytosol. Pyruvate Kinase (EC 2.7.1.40), encoded by 1053172.3.2331_36.peg or 1053172.3.964_36.peg.
- L-lactate + NAD+ <=> H+ + NADH + Pyruvate in the cytosol. L-Lactate Dehydrogenase (EC 1.1.1.27), encoded by (WP_000715333.1 or ICG_RS03440 or ICG_RS18025 or ICG_RS02800 or WP_002094365.1 or WP_000715316.1) or (ICG_RS18025 or WP_000715333.1 or ICG_RS03440 or WP_002094365.1 or WP_000715316.1 or ICG_RS02800).
- ATP + H2O + Pyruvate => AMP + 2 H+ + Phosphoenolpyruvate + phosphate in the cytosol. phosphoenolpyruvate synthase (EC 2.7.9.2), encoded by WP_000094176.1 or ICG_RS12510.
- ATP + D-Fructose 1-phosphate => ADP + D-Fructose 1,6-bisphosphate + H+ in the cytosol. fructose-1-phosphate kinase (EC 2.7.1.56), encoded by unknown gene and (WP_000640833.1 or ICG_RS09510).
- ATP + D-Glucose 1-phosphate + H+ => ADP alpha-D-glucoside(2-) + Diphosphate in the cytosol. glucose-1-phosphate adenylyltransferase (EC 2.7.7.27), encoded by ICG_RS03465 and (ICG_RS03460 or WP_000504135.1 or WP_000057600.1).
- ATP + beta D-glucose => ADP + beta-D-glucose 6-phosphate + H+ in the cytosol. ATPD-glucose 6-phosphotransferase (EC 2.7.1.1), encoded by ICG_RS06460 or WP_000391717.1.
- 3-Phospho-D-erythronate <=> H2O + Phosphoenol-4-deoxy-3-tetrulosonate in the cytosol. 3-Phospho-D-erythronate hydro-lyase, encoded by WP_000403295.1 or ICG_RS03540.
- ATP + D-Tagatose 6-phosphate => ADP + H+ + D-Tagatose 1,6-biphosphate in the cytosol. Phosphofructokinase (EC 2.7.1.11), encoded by ((WP_000640833.1 or ICG_RS09510) and unknown gene) or ICG_RS04870 or (WP_000148211.1 or ICG_RS00310 or ICG_RS00315) or WP_002094327.1.